One subsystem of Gut microbiome atlas model msp_1158, a genome-scale metabolic model of Porphyromonas somerae (metagenomic species pangenome msp_1158): 8 reactions.
The model file names no subsystems; reactions are grouped by the subsystem or pathway that their identifiers have in BiGG, VMH, KEGG or MetaCyc, so a group may be only a fragment of its pathway.

reaction | equation | compartment | EC | gene rule | PMID
D-Glucitol:NAD+ 2-oxidoreductase | NAD + Sorbitol ⇌ NADH + H+ + D-Fructose | cytosol | 1.1.1.14, 1.1.1.15 | - | -
Protein-N(pai)-phosphohistidine:sugar N(pai)-phosphotransferase | H+ + D-Fructose + Protein N-pros-phosphohistidine → D-fructose-1-phosphate + Protein histidine | cytosol | 2.7.1.69 | - | -
D-Fructose 1-phosphate D-glyceraldehyde-3-phosphate-lyase | D-fructose-1-phosphate → Glycerone-phosphate + D-Glyceraldehyde | cytosol | 4.1.2.13 | - | -
L-Fuculose-1-phosphate lactaldehyde-lyase | L-Fuculose1-phosphate ⇌ Glycerone-phosphate + L-Lactaldehyde | cytosol | 4.1.2.17 | - | -
D-Mannose 6-phosphate 1,6-phosphomutase | D-mannose-6-phosphate ⇌ D-Mannose1-phosphate | cytosol | 5.4.2.8 | - | -
GTP:alpha-D-mannose-1-phosphate guanylyltransferase | GTP + D-Mannose1-phosphate ⇌ PPi + GDP-mannose | cytosol | 2.7.7.13 | - | -
GDPmannose 4,6-hydro-lyase | GDP-mannose → H2O + GDP-4-dehydro-D-rhamnose | cytosol | 4.2.1.47 | - | -
GDP-L-fucose:NADP+ 4-oxidoreductase (3,5-epimerizing) | NADPH + H+ + GDP-4-dehydro-D-rhamnose → NADP + GDP-L-fucose | cytosol | 1.1.1.271 | - | -

Subsystem: Fructose and mannose metabolism